Pathway: 2-Oxocarboxylic acid metabolism - Chlamydia caviae
KEGG pathway cca01210
Organism: Chlamydia caviae (Prokaryotes > Bacteria > Chlamydiota > Chlamydia)
The steps and any description are KEGG's general ones. This genome's genes are matched to them by orthology.
Class: Pathway map

Reactions:
* L-Aspartate => 4-Phospho-L-aspartate. ATP + L-Aspartate <=> ADP + 4-Phospho-L-aspartate (R00480, EC 2.7.2.4). Catalysed by aspartate kinase: lysC (CCA_00713).
* 4-Phospho-L-aspartate => L-Aspartate 4-semialdehyde. L-Aspartate 4-semialdehyde + Orthophosphate + NADP+ <=> 4-Phospho-L-aspartate + NADPH + H+ (R02291, EC 1.2.1.11). Catalysed by aspartate-semialdehyde dehydrogenase: asd (CCA_00714).
* Links 2-Oxoglutarate + L-Phenylalanine and L-Glutamate + Phenylpyruvate. L-Phenylalanine + 2-Oxoglutarate <=> Phenylpyruvate + L-Glutamate (R00694, EC 2.6.1.1). Catalysed by aspartate aminotransferase: CCA_00005.
* Links 2-Oxoglutarate + L-Tyrosine and L-Glutamate + 3-(4-Hydroxyphenyl)pyruvate. L-Tyrosine + 2-Oxoglutarate <=> 3-(4-Hydroxyphenyl)pyruvate + L-Glutamate (R00734, EC 2.6.1.1). Catalysed by aspartate aminotransferase: CCA_00005.
* 2-Oxoglutarate => Succinyl-CoA. 2-Oxoglutarate + CoA + NAD+ <=> Succinyl-CoA + CO2 + NADH + H+ (R08549, EC 1.2.1.105). Catalysed by 2-oxoglutarate dehydrogenase E1 component: sucA (CCA_00420); dihydrolipoyl dehydrogenase: CCA_00933; 2-oxoglutarate dehydrogenase E2 component (dihydrolipoamide succinyltransferase): CCA_00218, sucB (CCA_00421).
* 2-Oxoadipate => Glutaryl-CoA. 2-Oxoadipate + CoA + NAD+ <=> Glutaryl-CoA + CO2 + NADH + H+ (R01933, EC 1.2.1.-). Catalysed by dihydrolipoyl dehydrogenase: CCA_00933; 2-oxoglutarate dehydrogenase E2 component (dihydrolipoamide succinyltransferase): CCA_00218, sucB.
* Pyruvate => Acetyl-CoA. Pyruvate + CoA + NAD+ <=> Acetyl-CoA + CO2 + NADH + H+ (R00209, EC 1.2.1.104). Catalysed by pyruvate dehydrogenase E1 component subunit alpha: pdhA (CCA_00478); pyruvate dehydrogenase E1 component subunit beta: pdhB (CCA_00477); dihydrolipoyl dehydrogenase: CCA_00933; pyruvate dehydrogenase E2 component (dihydrolipoyllysine-residue acetyltransferase): pdhC (CCA_00476).
* 3-Methyl-2-oxobutanoic acid => 2-Methylpropanoyl-CoA. 3-Methyl-2-oxobutanoic acid + CoA + NAD+ <=> 2-Methylpropanoyl-CoA + CO2 + NADH + H+ (R01210, EC 1.2.1.25). Catalysed by dihydrolipoyl dehydrogenase: CCA_00933; 2-oxoisovalerate dehydrogenase E1 component: pdhA_pdhB (CCA_00324).
* (S)-3-Methyl-2-oxopentanoic acid => (S)-2-Methylbutanoyl-CoA. (S)-3-Methyl-2-oxopentanoic acid + CoA + NAD+ <=> (S)-2-Methylbutanoyl-CoA + CO2 + NADH + H+ (R03171, EC 1.2.1.25). Catalysed by dihydrolipoyl dehydrogenase: CCA_00933; 2-oxoisovalerate dehydrogenase E1 component: pdhA_pdhB.
* Oxaloacetate <=> L-Aspartate. L-Aspartate + 2-Oxoglutarate <=> Oxaloacetate + L-Glutamate (R00355, EC 2.6.1.1). Catalysed by aspartate aminotransferase: CCA_00005.
* 4-Methyl-2-oxopentanoate => 3-Methylbutanoyl-CoA. 4-Methyl-2-oxopentanoate + CoA + NAD+ <=> 3-Methylbutanoyl-CoA + CO2 + NADH + H+ (R01651, EC 1.2.1.25). Catalysed by dihydrolipoyl dehydrogenase: CCA_00933; 2-oxoisovalerate dehydrogenase E1 component: pdhA_pdhB.

Modules complete in this genome:
* Citrate cycle, second carbon oxidation, 2-oxoglutarate => oxaloacetate (M00011)
* Pyruvate oxidation, pyruvate => acetyl-CoA (M00307)
